' in Pseudomonas aeruginosa PAO1
Subsystem of pair5_40-250GAP (csiro/PLUM), a genome-scale metabolic model of Pseudomonas aeruginosa PAO1. It holds 1 reaction.
The model file names no subsystems; reactions are grouped by the subsystem or pathway that their identifiers have in BiGG, VMH, KEGG or MetaCyc, so a group may be only a fragment of its pathway.

Boundary reactions, cytosol, closed by default: Nicotinamide adenine dinucleotide - reduced.